Pentose phosphate pathway in an organism or community that the file does not name
Subsystem of GCF_001718795.1 (allons42/eBiota), a genome-scale metabolic model of an organism or community that the file does not name. It holds 13 reactions and 17 genes.
The model file names no subsystems; reactions are grouped by the subsystem or pathway that their identifiers have in BiGG, VMH, KEGG or MetaCyc, so a group may be only a fragment of its pathway.

1. Sedoheptulose 1,7-bisphosphate D-glyceraldehyde-3-phosphate-lyase (FBA3), EC 4.1.2.13
   Sedoheptulose 1,7-bisphosphate ⇌ Dihydroxyacetone phosphate + D-Erythrose 4-phosphate  (cytosol)
   Genes: WP_040141763.1

2. Transaldolase (TALA), EC 2.2.1.2
   Glyceraldehyde 3-phosphate + Sedoheptulose 7-phosphate ⇌ D-Erythrose 4-phosphate + D-Fructose 6-phosphate  (cytosol)
   Genes: WP_040144753.1

3. Transketolase (TKT2), EC 2.2.1.1
   D-Erythrose 4-phosphate + D-Xylulose 5-phosphate ⇌ D-Fructose 6-phosphate + Glyceraldehyde 3-phosphate  (cytosol)
   Genes: WP_040140670.1 or WP_040140675.1 or WP_040143387.1 or (WP_040140670.1 and WP_040140675.1)

4. Transketolase (TKT1), EC 2.2.1.1
   Alpha-D-Ribose 5-phosphate + D-Xylulose 5-phosphate ⇌ Glyceraldehyde 3-phosphate + Sedoheptulose 7-phosphate  (cytosol)
   Genes: WP_040140670.1 or WP_040140675.1 or WP_040143387.1 or (WP_040140670.1 and WP_040140675.1)

5. Glucose 6-phosphate dehydrogenase (G6PDH2r), EC 1.1.1.49
   D-Glucose 6-phosphate + Nicotinamide adenine dinucleotide phosphate ⇌ 6-phospho-D-glucono-1,5-lactone + H+ + Nicotinamide adenine dinucleotide phosphate - reduced  (cytosol)
   Genes: WP_040138776.1 or WP_040143624.1

6. 6-phosphogluconolactonase (PGL), EC 3.1.1.31
   6-phospho-D-glucono-1,5-lactone + H2O → 6-Phospho-D-gluconate + H+  (cytosol)
   Genes: WP_040143623.1 or WP_069241559.1 or WP_156432188.1

7. 6-phosphogluconate dehydratase (EDD), EC 4.2.1.12
   6-Phospho-D-gluconate → 2-Dehydro-3-deoxy-D-gluconate 6-phosphate + H2O  (cytosol)
   Genes: WP_069240969.1 or WP_069242602.1

8. 2-dehydro-3-deoxy-phosphogluconate aldolase (EDA), EC 4.1.2.55
   2-Dehydro-3-deoxy-D-gluconate 6-phosphate → Glyceraldehyde 3-phosphate + Pyruvate  (cytosol)
   Genes: WP_040143403.1

9. Phosphogluconate dehydrogenase (GND), EC 1.1.1.44
   6-Phospho-D-gluconate + Nicotinamide adenine dinucleotide phosphate → CO2 + Nicotinamide adenine dinucleotide phosphate - reduced + D-Ribulose 5-phosphate  (cytosol)
   Genes: WP_040139389.1

10. Ribulose 5-phosphate 3-epimerase (RPE), EC 5.1.3.1
   D-Ribulose 5-phosphate ⇌ D-Xylulose 5-phosphate  (cytosol)
   Genes: WP_040143278.1

11. Ribose-5-phosphate isomerase (RPI), EC 5.3.1.6
   Alpha-D-Ribose 5-phosphate ⇌ D-Ribulose 5-phosphate  (cytosol)
   Genes: WP_040144092.1

12. Glucose 6 phosphate isomerase (G6PI), EC 5.3.1.9
   D-Glucose 6-phosphate ⇌ Beta D glucose 6 phosphate  (cytosol)
   Genes: WP_059547663.1

13. Beta-D-Glucose-6-phosphate NADP+ 1-oxoreductase (G6PBDH), EC 1.1.1.49
   Nicotinamide adenine dinucleotide phosphate + Beta D glucose 6 phosphate → 6-phospho-D-glucono-1,5-lactone + H+ + Nicotinamide adenine dinucleotide phosphate - reduced  (cytosol)
   Genes: WP_040138776.1 or WP_040143624.1